One subsystem of output_orthofinder_from_CFT073 (PaulineGHG/aucomana), a genome-scale metabolic model of an organism or community that the file does not name: 3 reactions and 5 genes.

1. Inosine-5'-monophosphate dehydrogenase
   NAD+ + IMP + H2O ⇌ XMP + NADH + H+  (cytosol)
   Genes: EC042_2709

2. Purine nucleoside phosphorylase
   xanthosine + phosphate → xanthine + α-D-ribose-1-phosphate  (cytosol)
   Genes: EC042_4881

3. Xanthine dehydrogenase
   xanthine + H2O + NAD+ ⇌ urate + NADH + H+  (cytosol)
   Genes: (EC042_3079) or (EC042_3077) or (EC042_3078)

Genes: EC042_2709, EC042_3079, EC042_3077, EC042_3078, EC042_4881

Subsystem: inosine 5'-phosphate degradation